Cardiolipin Biosynthesis CL(14:0/20:4(5Z,8Z,11Z,14Z)/18:2(9Z,12Z)/20:5(5Z,8Z,11Z,14Z,17Z)) (SMP0276522)

Organism: Mus musculus
Category: Metabolite Pathway / Metabolic

Summary:
Cardiolipin (CL) is an important component of the inner mitochondrial membrane where it constitutes about 20% of the total lipid composition. It is essential for the optimal function of numerous enzymes that are involved in mitochondrial energy metabolism (Wikipedia). Cardiolipin biosynthesis occurs mainly in the mitochondria, but there also exists an alternative synthesis route for CDP-diacylglycerol that takes place in the endoplasmic reticulum. This second route may supplement this pathway. All membrane-localized enzymes are coloured dark green in the image. First, dihydroxyacetone phosphate (or glycerone phosphate) from glycolysis is used by the cytosolic enzyme glycerol-3-phosphate dehydrogenase [NAD(+)] to synthesize sn-glycerol 3-phosphate. Second, the mitochondrial outer membrane enzyme glycerol-3-phosphate acyltransferase esterifies an acyl-group to the sn-1 position of sn-glycerol 3-phosphate to form 1-acyl-sn-glycerol 3-phosphate (lysophosphatidic acid or LPA). Third, the enzyme 1-acyl-sn-glycerol-3-phosphate acyltransferase converts LPA into phosphatidic acid (PA or 1,2-diacyl-sn-glycerol 3-phosphate) by esterifying an acyl-group to the sn-2 position of the glycerol backbone. PA is then transferred to the inner mitochondrial membrane to continue cardiolipin synthesis. Fourth, magnesium-dependent phosphatidate cytidylyltransferase catalyzes the conversion of PA into CDP-diacylglycerol. Fifth, CDP-diacylglycerol--glycerol-3-phosphate 3-phosphatidyltransferase synthesizes phosphatidylglycerophosphate (PGP). Sixth, phosphatidylglycerophosphatase and protein-tyrosine phosphatase dephosphorylates PGP to form phosphatidylglycerol (PG). Last, cardiolipin synthase catalyzes the synthesis of cardiolipin by transferring a phosphatidyl group from a second CDP-diacylglycerol to PG. It requires a divalent metal cation cofactor.

References:
PMID 3027100, PMID 3755721, PMID 3015943, PMID 1721057, PMID 16682971, PMID 16141072